One subsystem of Model Exported from COBRA Toolbox (emilpaulitz/PCM), a genome-scale metabolic model of Arabidopsis thaliana: 3 reactions and 4 genes.

- Guanosine triphosphate + H+, proton + D-Mannose 1-phosphate => Diphosphate, Pyrophosphate + GDP-mannose in the chloroplast. GTP:alpha-D-mannose-1-phosphate guanylyltransferase (EC 2.7.7.13), no gene assigned. Imported from aragem model, gpr from Uniprot
- GDP-mannose => H2O, water + GDP-4-dehydro-6-deoxy-D-mannose in the chloroplast. GDP-alpha-D-mannose 4,6-hydro-lyase (GDP-4-dehydro-alpha-D-rhamnose-forming); (EC 4.2.1.47), encoded by Potri.005G116200 or Potri.007G013900 or GMD1 [At5g66280]. Evidence and GPR from Uniprot or BRENDA
- NADPH + H+, proton + GDP-4-dehydro-6-deoxy-D-mannose => NADP+ + GDP-L-fucose in the chloroplast. GDP-L-fucose:NADP+ 4-oxidoreductase (3,5-epimerizing) (EC 1.1.1.271), encoded by A0A7G2DUG9. Imported from aragem model, gpr from Uniprot

Subsystem: Biosynthesis of various nucleotide sugars